Novobiocin biosynthesis in Marinobacter hydrocarbonoclasticus ATCC 49840
Subsystem of Path2Models BMID000000142542, a genome-scale metabolic model of Marinobacter hydrocarbonoclasticus ATCC 49840. It holds 1 reaction and 3 genes.
The model assigns no subsystems; reactions are grouped by the KEGG pathway of their KEGG reaction, so a group may be only a fragment of its pathway. Arrows are two-way because the pipeline did not curate directions.

- 2-oxoglutarate + L-tyrosine zwitterion ⇌ 3-(4-hydroxyphenyl)pyruvate + L-glutamate in the intracellular. L-tyrosine:2-oxoglutarate aminotransferase (EC 2.6.1.1, 2.6.1.5, 2.6.1.57, 2.6.1.9), encoded by MARHY_RS10675 or MARHY_RS16190 or hisC or hisC.

Genes: MARHY_RS10675, MARHY_RS16190, hisC